v4.1.2 (Halion1/dFBA-Y.lipo): Glutathione metabolism
Organism: Yarrowia lipolytica
23 reactions and 21 genes.

- glutathione disulfide + H+ + NADPH → 2 glutathione + NADP(+) in the mitochondrion. glutathione oxidoreductase (EC 1.8.1.7), encoded by YALI0F21219g and YALI0E18029g. PMID 14672937. KEGG R00115. Reaction included due to orthology with S. cerevisiae gene, added by getModelFromHomology
- isocitrate + NADP(+) → 2-oxoglutarate + CO2 + NADPH in the mitochondrion. isocitrate dehydrogenase (EC 1.1.1.42), encoded by YALI0F04095g. PMID 1989987, 8099357. KEGG R00267. Reaction included due to bidirectional BLAST with S. cerevisiae gene, added by getModelFromHomology
- isocitrate + NADP(+) → 2-oxoglutarate + CO2 + NADPH in the peroxisome. isocitrate dehydrogenase (NADP+), peroxisomal (EC 1.1.1.42), encoded by YALI0F04095g. PMID 9175438. KEGG R00267. Reaction included due to orthology and bidirectional BLAST with S. cerevisiae gene, added by getModelFromHomology
- H+ + ornithine → CO2 + putrescine in the cytoplasm. ornithine decarboxylase (EC 4.1.1.17), encoded by YALI0B11330g. Reaction included due to bidirectional BLAST with S. cerevisiae gene, added by getModelFromHomology
- putrescine + S-adenosylmethioninamine → 5'-S-methyl-5'-thioadenosine + H+ + spermidine in the cytoplasm. spermidine synthase (EC 2.5.1.16), encoded by YALI0E04763g or YALI0E33143g. KEGG R01920.
- S-adenosylmethioninamine + spermidine → 5'-S-methyl-5'-thioadenosine + H+ + spermine in the cytoplasm. spermine synthase (EC 2.5.1.22), encoded by YALI0E04763g or YALI0E33143g. KEGG R02869.
- ADP + TRX1 → dADP + H2O + TRX1 disulphide in the cytoplasm. ribonucleotide reductase (EC 1.17.4.1), encoded by YALI0B03630g or YALI0D03333g or YALI0F31735g. KEGG R02017.
- ADP + TRX1 → dADP + H2O + TRX1 disulphide in the nucleus. ribonucleotide reductase (EC 1.17.4.1), encoded by YALI0B03630g or YALI0D03333g or YALI0F31735g. KEGG R02017.
- CDP + TRX1 → dCDP + H2O + TRX1 disulphide in the cytoplasm. ribonucleotide reductase (EC 1.17.4.1), encoded by YALI0B03630g or YALI0D03333g or YALI0F31735g. KEGG R02024.
- CDP + TRX1 → dCDP + H2O + TRX1 disulphide in the nucleus. ribonucleotide reductase (EC 1.17.4.1), encoded by YALI0B03630g or YALI0D03333g or YALI0F31735g. KEGG R02024.
- GDP + TRX1 → dGDP + H2O + TRX1 disulphide in the cytoplasm. ribonucleotide reductase (EC 1.17.4.1), encoded by YALI0B03630g or YALI0D03333g or YALI0F31735g. KEGG R02019.
- GDP + TRX1 → dGDP + H2O + TRX1 disulphide in the nucleus. ribonucleotide reductase (EC 1.17.4.1), encoded by YALI0B03630g or YALI0D03333g or YALI0F31735g. KEGG R02019.
- H+ + NADPH + TRX1 disulphide → NADP(+) + TRX1 in the mitochondrion. thioredoxin reductase (NADPH) (EC 1.8.1.7, 1.8.1.9), encoded by (YALI0F01496g and YALI0D27126g) or (YALI0F01496g and YALI0E18029g). PMID 15701801. KEGG R02016. Reaction included due to orthology and bidirectional BLAST with S. cerevisiae gene, added by getModelFromHomology, manual curated grRules
- ATP + 2 H2O + 5-oxoproline → ADP + L-glutamate + phosphate in the cytoplasm. 5-oxo-L-proline amidohydrolase (ATP-hydrolysing) (EC 3.5.2.9), encoded by YALI0E02398g. Reaction included from KEGG
- ATP + L-cysteine + L-glutamate → ADP + H+ + L-gamma-glutamyl-L-cysteine + phosphate in the cytoplasm. gamma-glutamylcysteine synthetase (EC 6.3.2.2), encoded by YALI0E30129g. KEGG R00894. Reaction included due to orthology and bidirectional BLAST with S. cerevisiae gene, added by getModelFromHomology
- ATP + L-gamma-glutamyl-L-cysteine + L-glycine → ADP + glutathione + H+ + phosphate in the cytoplasm. glutathione synthetase (EC 6.3.2.3), encoded by YALI0C17831g. KEGG R00497. Reaction included due to orthology and bidirectional BLAST with S. cerevisiae gene, added by getModelFromHomology
- glutathione + L-alanine → L-cysteinylglycine + L-gamma-glutamyl-L-alanine in the cytoplasm. g-glutamyltransferase (EC 2.3.2.2, 3.4.19.13), encoded by YALI0C11363g. Reaction included due to orthology with S. cerevisiae gene, added by getModelFromHomology
- glutathione + H2O ⇌ L-cysteinylglycine + L-glutamate in the cytoplasm. glutathione gamma-glutamylaminopeptidase (EC 3.4.19.13), encoded by YALI0C11363g or YALI0C20669g. Reaction included from KEGG
- 2 glutathione + hydrogen peroxide ⇌ glutathione disulfide + 2 H2O in the cytoplasm. glutathione peridoxase (EC 1.11.1.15, 1.11.1.9), encoded by YALI0C05467g or YALI0E02310g. KEGG R00274. Reaction included due to orthology with S. cerevisiae gene, added by getModelFromHomology
- glutathione disulfide + H+ + NADPH → 2 glutathione + NADP(+) in the cytoplasm. glutathione oxidoreductase (EC 1.8.1.7), encoded by (YALI0C05467g and YALI0E18029g) or (YALI0B13398g and YALI0E18029g). KEGG R00115. Reaction included due to orthology and bidirectional BLAST with S. cerevisiae gene, added by getModelFromHomology, manual curated grRules
- D-glucose 6-phosphate + NADP(+) → 6-O-phosphono-D-glucono-1,5-lactone + H+ + NADPH in the cytoplasm. glucose 6-phosphate dehydrogenase (EC 1.1.1.49), encoded by YALI0E22649g. PMID 2269430. KEGG R00835. Reaction included due to orthology and bidirectional BLAST with S. cerevisiae gene, added by getModelFromHomology
- isocitrate + NADP(+) → 2-oxoglutarate + CO2 + NADPH in the cytoplasm. isocitrate dehydrogenase (NADP) (EC 1.1.1.42), encoded by YALI0F04095g. PMID 9175438. Reaction included due to orthology and bidirectional BLAST with S. cerevisiae gene, added by getModelFromHomology
- 6-phospho-D-gluconate + NADP(+) → CO2 + D-ribulose 5-phosphate + NADPH in the cytoplasm. phosphogluconate dehydrogenase (EC 1.1.1.44), encoded by YALI0B15598g. PMID 24626. KEGG R01528. Reaction included due to orthology and bidirectional BLAST with S. cerevisiae gene, added by getModelFromHomology